A KEGG organism pathway
Organism: Legionella adelaidensis (Prokaryotes > Bacteria > other Gammaproteobacteria > Legionella) (part 5 of 5)
The steps and any description are KEGG's general ones. This genome's genes are matched to them by orthology.

## Further reactions
* Hydroxyproline <=> L-1-Pyrroline-3-hydroxy-5-carboxylate. Hydroxyproline + NAD+ <=> L-1-Pyrroline-3-hydroxy-5-carboxylate + NADH + H+ (R03291, EC 1.5.1.2). Catalysed by pyrroline-5-carboxylate reductase: proC.
* Hydroxyproline <=> L-1-Pyrroline-3-hydroxy-5-carboxylate. Hydroxyproline + NADP+ <=> L-1-Pyrroline-3-hydroxy-5-carboxylate + NADPH + H+ (R03293, EC 1.5.1.2). Catalysed by pyrroline-5-carboxylate reductase: proC.
* alpha-D-Ribose 1-phosphate <=> D-Ribose 5-phosphate (R01057, EC 5.4.2.2, 5.4.2.7). Catalysed by phosphopentomutase: deoB (NCTC12735_01142); phosphomannomutase / phosphoglucomutase: algC.
* UMP <=> UTP. UTP + H2O <=> UMP + Diphosphate (R00662, EC 3.6.1.-). Catalysed by nucleoside triphosphate pyrophosphatase: yhdE.
* UMP <=> Uridine. UMP + H2O <=> Uridine + Orthophosphate (R00963, EC 3.1.3.5, 3.1.3.-). Catalysed by 5'/3'-nucleotidase: surE; pyrimidine 5'-nucleotidase: yjjG.
* UMP <=> Uridine. UTP + Uridine <=> UDP + UMP (R00967). Catalysed by uridine kinase: udk_1, udk_2.
* UMP <=> Uridine. GTP + Uridine <=> GDP + UMP (R00968, EC 2.7.1.48). Catalysed by uridine kinase: udk_1, udk_2.
* UMP <=> Uridine. ITP + Uridine <=> IDP + UMP (R00970). Catalysed by uridine kinase: udk_1, udk_2.
* UMP <=> Uridine. dGTP + Uridine <=> dGDP + UMP (R01880). Catalysed by uridine kinase: udk_1, udk_2.
* UMP <=> Uridine. dTTP + Uridine <=> dTDP + UMP (R02097). Catalysed by uridine kinase: udk_1, udk_2.
* UMP <=> Uridine. dCTP + Uridine <=> dCDP + UMP (R02327). Catalysed by uridine kinase: udk_1, udk_2.
* UMP <=> Uridine. dUTP + Uridine <=> dUDP + UMP (R02332). Catalysed by uridine kinase: udk_1, udk_2.
* Thiamin diphosphate <=> Thiamin triphosphate. Thiamin diphosphate + ADP <=> Thiamin triphosphate + AMP (R11319, EC 2.7.4.3). Catalysed by adenylate kinase: adk.
* Inositol 1-phosphate <=> myo-Inositol. Inositol 1-phosphate + H2O <=> myo-Inositol + Orthophosphate (R01185, EC 3.1.3.25). Catalysed by myo-inositol-1(or 4)-monophosphatase: suhB.
* Menaquinone <=> Menaquinol. Menaquinone + H+ + NADH <=> Menaquinol + NAD+ (R02964, EC 1.6.5.2). Catalysed by NAD(P)H dehydrogenase (quinone): wrbA (NCTC12735_01138).
* 2-Polyprenyl-6-methoxyphenol <=> 2-Polyprenyl-6-methoxy-1,4-benzoquinone. 2-Polyprenyl-6-methoxyphenol + Oxygen <=> 2-Polyprenyl-6-methoxy-1,4-benzoquinone + H2O (R08773, EC 1.14.13.-). Catalysed by 2-octaprenyl-6-methoxyphenol hydroxylase: ubiH_2.
* 2-Polyprenyl-6-methoxy-1,4-benzoquinone <=> 2-Polyprenyl-3-methyl-6-methoxy-1,4-benzoquinone. 2-Polyprenyl-6-methoxy-1,4-benzoquinone + S-Adenosyl-L-methionine <=> 2-Polyprenyl-3-methyl-6-methoxy-1,4-benzoquinone + S-Adenosyl-L-homocysteine (R08774). Catalysed by demethylmenaquinone methyltransferase / 2-methoxy-6-polyprenyl-1,4-benzoquinol methylase: ubiE_2.
* 2-Polyprenyl-3-methyl-6-methoxy-1,4-benzoquinone <=> 2-Polyprenyl-3-methyl-5-hydroxy-6-methoxy-1,4-benzoquinone. 2-Polyprenyl-3-methyl-6-methoxy-1,4-benzoquinone + Reduced acceptor + Oxygen <=> 2-Polyprenyl-3-methyl-5-hydroxy-6-methoxy-1,4-benzoquinone + Acceptor + H2O (R08775, EC 1.14.13.-). Catalysed by 3-demethoxyubiquinol 3-hydroxylase: coq7.
* Links Ubiquinol and Ubiquinone. 2 Ubiquinol + Oxygen + 4 H+ <=> 2 Ubiquinone + 2 H2O + 4 H+ (R11325, EC 7.1.1.7). Catalysed by cytochrome bd ubiquinol oxidase subunit I: cydA (NCTC12735_01690); cytochrome bd ubiquinol oxidase subunit II: cydB (NCTC12735_01689).
* meso-2,6-Diaminoheptanedioate <=> UDP-N-acetylmuramoyl-L-alanyl-gamma-D-glutamyl-meso-2,6-diaminopimelate. ATP + UDP-N-acetylmuramoyl-L-alanyl-D-glutamate + meso-2,6-Diaminoheptanedioate <=> ADP + Orthophosphate + UDP-N-acetylmuramoyl-L-alanyl-gamma-D-glutamyl-meso-2,6-diaminopimelate (R02788, EC 6.3.2.13). Catalysed by UDP-N-acetylmuramoyl-L-alanyl-D-glutamate--2,6-diaminopimelate ligase: murE (NCTC12735_01465).
* Undecaprenyl-diphospho-N-acetylmuramoyl-L-alanyl-D-glutamyl-meso-2,6-diaminopimeloyl-D-alanyl-D-alanine <=> Undecaprenyl-diphospho-N-acetylmuramoyl-(N-acetylglucosamine)-L-alanyl-D-glutamyl-meso-2,6-diaminopimeloyl-D-alanyl-D-alanine. Undecaprenyl-diphospho-N-acetylmuramoyl-L-alanyl-D-glutamyl-meso-2,6-diaminopimeloyl-D-alanyl-D-alanine + UDP-N-acetyl-alpha-D-glucosamine <=> Undecaprenyl-diphospho-N-acetylmuramoyl-(N-acetylglucosamine)-L-alanyl-D-glutamyl-meso-2,6-diaminopimeloyl-D-alanyl-D-alanine + UDP (R05032, EC 2.4.1.227). Catalysed by UDP-N-acetylglucosamine--N-acetylmuramyl-(pentapeptide) pyrophosphoryl-undecaprenol N-acetylglucosamine transferase: murG (NCTC12735_01404).
* Cellulose <=> Cellodextrin. Cellulose + H2O <=> Cellulose + Cellodextrin (R11307, EC 3.2.1.4). Catalysed by endoglucanase: celD (NCTC12735_01692).
* Cellodextrin <=> Cellobiose (R11308, EC 3.2.1.4). Catalysed by endoglucanase: celD.
* Nicotinate D-ribonucleotide <=> Nicotinate D-ribonucleoside. Nicotinate D-ribonucleotide + H2O <=> Nicotinate D-ribonucleoside + Orthophosphate (R03346, EC 3.1.3.5). Catalysed by 5'/3'-nucleotidase: surE.
* Nicotinate D-ribonucleoside <=> Nicotinate. Nicotinate D-ribonucleoside + Orthophosphate <=> Nicotinate + alpha-D-Ribose 1-phosphate + H+ (R02295, EC 2.4.2.1). Catalysed by purine-nucleoside phosphorylase: xapA.
* NAD+ <=> NADP+. ATP + NAD+ <=> ADP + NADP+ (R00104, EC 2.7.1.23). Catalysed by NAD+ kinase: ppnK (NCTC12735_01631).
* dGDP <=> dGTP. dGTP + Pyruvate <=> dGDP + Phosphoenolpyruvate (R01858, EC 2.7.1.40). Catalysed by pyruvate kinase: pykF.
* dGDP <=> dGMP. ATP + dGMP <=> ADP + dGDP (R02090, EC 2.7.4.8). Catalysed by guanylate kinase: gmk.
* 4-Methyl-2-oxopentanoate <=> L-Leucine. L-Leucine + H2O + NAD+ <=> 4-Methyl-2-oxopentanoate + Ammonia + NADH + H+ (R01088, EC 1.4.1.9). Catalysed by leucine dehydrogenase: ldh.
* Links Enzyme N6-(lipoyl)lysine + 4-Methyl-2-oxopentanoate and [Dihydrolipoyllysine-residue (2-methylpropanoyl)transferase] S-(3-methylbutanoyl)dihydrolipoyllysine. 4-Methyl-2-oxopentanoate + Enzyme N6-(lipoyl)lysine <=> [Dihydrolipoyllysine-residue (2-methylpropanoyl)transferase] S-(3-methylbutanoyl)dihydrolipoyllysine + CO2 (R01702, EC 1.2.4.4). Catalysed by 2-oxoisovalerate dehydrogenase E1 component subunit alpha: odpA; 2-oxoisovalerate dehydrogenase E1 component subunit beta: pdhB_2; 2-oxoisovalerate dehydrogenase E1 component: pdhB_1.
* L-Alanine <=> D-Alanine (R00401, EC 5.1.1.1). Catalysed by alanine racemase: alr (NCTC12735_00844).
* Pyridoxal phosphate <=> Pyridoxamine phosphate. Pyridoxamine phosphate + H2O + Oxygen <=> Pyridoxal phosphate + Ammonia + Hydrogen peroxide (R00277, EC 1.4.3.5). Catalysed by pyridoxamine 5'-phosphate oxidase: pdxH_1, pdxH_2.
* O-Phospho-L-serine <=> L-Cysteine. O-Phospho-L-serine + Hydrogen sulfide <=> L-Cysteine + Orthophosphate (R07274, EC 2.5.1.47). Catalysed by cysteine synthase: cbs.
* Thiamine <=> 5-(2-Hydroxyethyl)-4-methylthiazole + 4-Amino-5-hydroxymethyl-2-methylpyrimidine. Thiamine + H2O <=> 4-Amino-5-hydroxymethyl-2-methylpyrimidine + 5-(2-Hydroxyethyl)-4-methylthiazole + H+ (R02133, EC 3.5.99.2). Catalysed by thiaminase (transcriptional activator TenA): tenA (NCTC12735_00110).
* 4-Amino-5-aminomethyl-2-methylpyrimidine <=> 4-Amino-5-hydroxymethyl-2-methylpyrimidine. 4-Amino-5-aminomethyl-2-methylpyrimidine + H2O <=> 4-Amino-5-hydroxymethyl-2-methylpyrimidine + Ammonia (R09993, EC 3.5.99.2). Catalysed by thiaminase (transcriptional activator TenA): tenA.
* Thymine <=> Thymidine. Thymidine + Orthophosphate <=> Thymine + 2-Deoxy-D-ribose 1-phosphate (R01570, EC 2.4.2.4). Catalysed by thymidine phosphorylase: pdp (NCTC12735_00610).
* dTTP <=> dTMP. dTTP + H2O <=> dTMP + Diphosphate (R11323, EC 3.6.1.-). Catalysed by nucleoside triphosphate pyrophosphatase: yhdE.
* Thymidine <=> dTMP. dTMP + H2O <=> Thymidine + Orthophosphate (R01569, EC 3.1.3.5, 3.1.3.-). Catalysed by 5'/3'-nucleotidase: surE; pyrimidine 5'-nucleotidase: yjjG.
* 7,8-Diaminononanoate <=> 8-Amino-7-(carboxyamino)nonanoate. 7,8-Diaminononanoate + CO2 <=> 8-Amino-7-(carboxyamino)nonanoate (R12933, EC 6.3.3.3). Catalysed by dethiobiotin synthetase: bioD.
* 3-Hydroxypimeloyl-CoA <=> 3-Oxopimeloyl-CoA. 3-Hydroxypimeloyl-CoA + NAD+ <=> 3-Oxopimeloyl-CoA + NADH + H+ (R05305, EC 1.1.1.35). Catalysed by 3-hydroxyacyl-CoA dehydrogenase / enoyl-CoA hydratase / 3-hydroxybutyryl-CoA epimerase: yfcX; 3-hydroxyacyl-CoA dehydrogenase: NCTC12735_00913.
* 3-Oxopimeloyl-CoA <=> Glutaryl-CoA. 3-Oxopimeloyl-CoA + CoA <=> Glutaryl-CoA + Acetyl-CoA (R05586, EC 2.3.1.16). Catalysed by acetyl-CoA acyltransferase: pcaF.
* Biotin <=> Biotinyl-5'-AMP. ATP + Biotin <=> Diphosphate + Biotinyl-5'-AMP (R01074, EC 6.3.4.15). Catalysed by BirA family transcriptional regulator, biotin operon repressor / biotin---[acetyl-CoA-carboxylase] ligase: birA (NCTC12735_01362).
* Biotinyl-5'-AMP <=> Holo-[carboxylase]. Biotinyl-5'-AMP + Apo-[carboxylase] <=> AMP + Holo-[carboxylase] (R05145, EC 6.3.4.15). Catalysed by BirA family transcriptional regulator, biotin operon repressor / biotin---[acetyl-CoA-carboxylase] ligase: birA.
* HCO3- <=> CO2. HCO3- + H+ <=> CO2 + H2O (R10092, EC 4.2.1.1). Catalysed by carbonic anhydrase: cynT_1 (NCTC12735_00717), cynT_2 (NCTC12735_01430).
* Tetrahydrobiopterin <=> 4a-Hydroxytetrahydrobiopterin. L-Phenylalanine + Tetrahydrobiopterin + Oxygen <=> L-Tyrosine + 4a-Hydroxytetrahydrobiopterin (R07211, EC 1.14.16.1). Catalysed by phenylalanine-4-hydroxylase: phhA.
* 4a-Hydroxytetrahydrobiopterin <=> Dihydrobiopterin. 4a-Hydroxytetrahydrobiopterin <=> Dihydrobiopterin + H2O (R04734, EC 4.2.1.96). Catalysed by 4a-hydroxytetrahydrobiopterin dehydratase: NCTC12735_01254.
* Tetrahydrobiopterin <=> 7,8-Dihydrobiopterin. Tetrahydrobiopterin + NADP+ <=> 7,8-Dihydrobiopterin + NADPH + H+ (R11765, EC 1.5.1.3). Catalysed by dihydrofolate reductase: folA.
* Reduced FMN <=> Prenylated FMNH2. Dimethylallyl phosphate + Reduced FMN <=> Prenylated FMNH2 + Orthophosphate (R11225, EC 2.5.1.129). Catalysed by flavin prenyltransferase: ubiX.
* Propanoate <=> Propanoyl-CoA. ATP + Propanoate + CoA <=> AMP + Diphosphate + Propanoyl-CoA (R00925, EC 6.2.1.1). Catalysed by acetyl-CoA synthetase: acsB.
* Propanoate <=> Propanoyl phosphate. ATP + Propanoate <=> ADP + Propanoyl phosphate (R01353, EC 2.7.2.1). Catalysed by acetate kinase: ackA.
* D-Tagatose 6-phosphate <=> D-Tagatose 1,6-bisphosphate. D-Tagatose 6-phosphate + ATP <=> D-Tagatose 1,6-bisphosphate + ADP (R03236, EC 2.7.1.11). Catalysed by ATP-dependent phosphofructokinase / diphosphate-dependent phosphofructokinase: pfp.
* myo-Inositol 4-phosphate <=> myo-Inositol. myo-Inositol 4-phosphate + H2O <=> myo-Inositol + Orthophosphate (R01186, EC 3.1.3.25). Catalysed by myo-inositol-1(or 4)-monophosphatase: suhB.
* 3,4-Dihydroxymandelaldehyde <=> 3,4-Dihydroxyphenylethyleneglycol. 3,4-Dihydroxyphenylethyleneglycol + NAD+ <=> 3,4-Dihydroxymandelaldehyde + NADH + H+ (R04880, EC 1.1.1.1). Catalysed by alcohol dehydrogenase, propanol-preferring: NCTC12735_01074.
* L-Glutamate 5-semialdehyde <=> L-Glutamate. L-Glutamate 5-semialdehyde + NAD+ + H2O <=> L-Glutamate + NADH + H+ (R00245, EC 1.2.1.88). Catalysed by RHH-type transcriptional regulator, proline utilization regulon repressor / proline dehydrogenase / delta 1-pyrroline-5-carboxylate dehydrogenase: putA.
* sn-Glycerol 3-phosphate <=> Glycerone phosphate. sn-Glycerol 3-phosphate + NAD+ <=> Glycerone phosphate + NADH + H+ (R00842, EC 1.1.1.94). Catalysed by glycerol-3-phosphate dehydrogenase (NAD(P)+): gpsA (NCTC12735_00237).
* sn-Glycerol 3-phosphate <=> Glycerone phosphate. sn-Glycerol 3-phosphate + NADP+ <=> Glycerone phosphate + NADPH + H+ (R00844, EC 1.1.1.94). Catalysed by glycerol-3-phosphate dehydrogenase (NAD(P)+): gpsA.
* sn-Glycerol 3-phosphate <=> Glycerol. ATP + Glycerol <=> ADP + sn-Glycerol 3-phosphate (R00847, EC 2.7.1.30). Catalysed by glycerol kinase: glpK (NCTC12735_01276).
* sn-Glycerol 3-phosphate <=> Glycerone phosphate. sn-Glycerol 3-phosphate + FAD <=> Glycerone phosphate + FADH2 (R00848, EC 1.1.5.3). Catalysed by glycerol-3-phosphate dehydrogenase: glpA (NCTC12735_01277).
* sn-Glycerol 3-phosphate <=> 1-Acyl-sn-glycerol 3-phosphate. Acyl phosphate + sn-Glycerol 3-phosphate <=> 1-Acyl-sn-glycerol 3-phosphate + Orthophosphate (R12241, EC 2.3.1.275). Catalysed by acyl phosphate:glycerol-3-phosphate acyltransferase: plsY (NCTC12735_00432).
* Taurocholate <=> Cholic acid. Taurocholate + H2O <=> Cholic acid + Taurine (R02797, EC 3.5.1.24). Catalysed by choloylglycine hydrolase: yxeI (NCTC12735_00521).
* Glycocholate <=> Cholic acid. Glycocholate + H2O <=> Cholic acid + Glycine (R05835, EC 3.5.1.24). Catalysed by choloylglycine hydrolase: yxeI.
* CDP-diacylglycerol <=> Phosphatidylglycerophosphate. CDP-diacylglycerol + sn-Glycerol 3-phosphate <=> CMP + Phosphatidylglycerophosphate (R01801, EC 2.7.8.5). Catalysed by CDP-diacylglycerol---glycerol-3-phosphate 3-phosphatidyltransferase: pgsA (NCTC12735_00333).
* Phosphatidylglycerophosphate <=> Phosphatidylglycerol. Phosphatidylglycerophosphate + H2O <=> Phosphatidylglycerol + Orthophosphate (R02029, EC 3.1.3.27). Catalysed by phosphatidylglycerophosphatase A: pgpA (NCTC12735_01206).
* CDP-diacylglycerol + Phosphatidylglycerol <=> Cardiolipin. Phosphatidylglycerol + CDP-diacylglycerol <=> Cardiolipin + CMP (R02030, EC 2.7.8.41). Catalysed by cardiolipin synthase (CMP-forming): pgsA2 (NCTC12735_01591).
* D-Glucose 6-phosphate <=> D-Fructose 6-phosphate (R00771, EC 5.3.1.9). Catalysed by glucose-6-phosphate isomerase: pgi.
* Glutathione <=> Cys-Gly. Glutathione + H2O <=> Cys-Gly + L-Glutamate (R00494, EC 3.4.19.13). Catalysed by gamma-glutamyltranspeptidase / glutathione hydrolase: ggt (NCTC12735_01914).
* Cys-Gly <=> Glycine + L-Cysteine. Cys-Gly + H2O <=> L-Cysteine + Glycine (R00899, EC 3.4.11.1, 3.4.11.2). Catalysed by leucyl aminopeptidase: pepB (NCTC12735_00381); aminopeptidase N: pepN_2 (NCTC12735_01598).
* Glutathione <=> (5-L-Glutamyl)-L-amino acid. Glutathione + L-Amino acid <=> Cys-Gly + (5-L-Glutamyl)-L-amino acid (R01262, EC 2.3.2.2). Catalysed by gamma-glutamyltranspeptidase / glutathione hydrolase: ggt.
* Glutathione <=> R-S-Glutathione. RX + Glutathione <=> Halide + R-S-Glutathione (R03522, EC 2.5.1.18). Catalysed by glutathione S-transferase: gstB (NCTC12735_00548).
* R-S-Glutathione <=> R-S-Cysteinylglycine. R-S-Glutathione + H2O <=> R-S-Cysteinylglycine + L-Glutamate (R03916, EC 2.3.2.2). Catalysed by gamma-glutamyltranspeptidase / glutathione hydrolase: ggt.
* R-S-Cysteinylglycine <=> S-Substituted L-cysteine. R-S-Cysteinylglycine + H2O <=> S-Substituted L-cysteine + Glycine (R04951, EC 3.4.11.1, 3.4.11.2). Catalysed by leucyl aminopeptidase: pepB; aminopeptidase N: pepN_2.
* Glutathione disulfide <=> Glutathione. Hydrogen peroxide + 2 Glutathione <=> Glutathione disulfide + 2 H2O (R00274, EC 1.11.1.9). Catalysed by glutathione peroxidase: btuE (NCTC12735_01800).
* Peptide <=> L-Proline. Peptide + H2O <=> L-Proline + Peptide (R00135, EC 3.4.11.5). Catalysed by proline iminopeptidase: pip (NCTC12735_00227).
* L-Asparagine <=> L-Aspartate. L-Asparagine + H2O <=> L-Aspartate + Ammonia (R00485, EC 3.5.1.1). Catalysed by L-asparaginase / beta-aspartyl-peptidase: iaaA (NCTC12735_01244).
* ITP <=> IMP. ITP + H2O <=> IMP + Diphosphate (R00720, EC 3.6.1.66). Catalysed by XTP/dITP diphosphohydrolase: NCTC12735_00514.
* ITP <=> IDP. ATP + IDP <=> ADP + ITP (R00722, EC 2.7.4.6). Catalysed by nucleoside-diphosphate kinase: ndk.
* Ethanol <=> Acetaldehyde. Ethanol + NAD+ <=> Acetaldehyde + NADH + H+ (R00754, EC 1.1.1.1). Catalysed by alcohol dehydrogenase, propanol-preferring: NCTC12735_01074.
* ADP-ribose <=> D-Ribose 5-phosphate. ADP-ribose + H2O <=> AMP + D-Ribose 5-phosphate (R01054, EC 3.6.1.13, 3.6.1.-). Catalysed by ADP-ribose diphosphatase: nudF (NCTC12735_00971).
* Acyl-[acyl-carrier protein] <=> trans-2,3-Dehydroacyl-[acyl-carrier protein]. Acyl-[acyl-carrier protein] + NADP+ <=> trans-2,3-Dehydroacyl-[acyl-carrier protein] + NADPH + H+ (R01404, EC 1.3.1.10). Catalysed by enoyl-[acyl-carrier protein] reductase I: fabI_1, fabI_2.
* Deoxycytidine <=> dCMP. dCMP + H2O <=> Deoxycytidine + Orthophosphate (R01664, EC 3.1.3.5, 3.1.3.-). Catalysed by 5'/3'-nucleotidase: surE; pyrimidine 5'-nucleotidase: yjjG.
* Pyridoxal <=> Pyridoxamine. Pyridoxamine + H2O + Oxygen <=> Pyridoxal + Ammonia + Hydrogen peroxide (R01710, EC 1.4.3.5). Catalysed by pyridoxamine 5'-phosphate oxidase: pdxH_1, pdxH_2.
* Pyridoxal <=> Pyridoxine. Pyridoxine + Oxygen <=> Pyridoxal + Hydrogen peroxide (R01711, EC 1.4.3.5). Catalysed by pyridoxamine 5'-phosphate oxidase: pdxH_1, pdxH_2.
* (R)-S-Lactoylglutathione <=> (R)-Lactate. (R)-S-Lactoylglutathione + H2O <=> Glutathione + (R)-Lactate (R01736, EC 3.1.2.6). Catalysed by hydroxyacylglutathione hydrolase: gloB (NCTC12735_00675).
* Nicotinamide-beta-riboside <=> Nicotinamide. Nicotinamide-beta-riboside + Orthophosphate <=> Nicotinamide + alpha-D-Ribose 1-phosphate (R02294, EC 2.4.2.1). Catalysed by purine-nucleoside phosphorylase: xapA.
* Nicotinamide-beta-riboside <=> Nicotinamide D-ribonucleotide. Nicotinamide D-ribonucleotide + H2O <=> Nicotinamide-beta-riboside + Orthophosphate (R02323, EC 3.1.3.5). Catalysed by 5'/3'-nucleotidase: surE.
* Nicotinamide D-ribonucleotide <=> NAD+. ATP + Nicotinamide D-ribonucleotide <=> Diphosphate + NAD+ (R00137, EC 2.7.7.18). Catalysed by nicotinate-nucleotide adenylyltransferase: nadD.
* Deoxyuridine <=> dUMP. dUMP + H2O <=> Deoxyuridine + Orthophosphate (R02102, EC 3.1.3.5, 3.1.3.-). Catalysed by 5'/3'-nucleotidase: surE; pyrimidine 5'-nucleotidase: yjjG.
* Deoxyuridine <=> Uracil. Deoxyuridine + Orthophosphate <=> Uracil + 2-Deoxy-D-ribose 1-phosphate (R02484, EC 2.4.2.4, 2.4.2.1). Catalysed by thymidine phosphorylase: pdp; purine-nucleoside phosphorylase: xapA.
* beta-D-Fructose 6-phosphate <=> alpha-D-Glucose 6-phosphate. alpha-D-Glucose 6-phosphate <=> beta-D-Fructose 6-phosphate (R02740, EC 5.3.1.9). Catalysed by glucose-6-phosphate isomerase: pgi.
* 2-Deoxy-D-ribose 1-phosphate <=> 2-Deoxy-D-ribose 5-phosphate (R02749, EC 5.4.2.7). Catalysed by phosphopentomutase: deoB.
* 2-Deoxy-D-ribose 5-phosphate <=> D-Glyceraldehyde 3-phosphate. 2-Deoxy-D-ribose 5-phosphate <=> D-Glyceraldehyde 3-phosphate + Acetaldehyde (R01066, EC 4.1.2.4). Catalysed by deoxyribose-phosphate aldolase: deoC (NCTC12735_01106).
* 3-Oxoacyl-[acyl-carrier protein] <=> (3R)-3-Hydroxyacyl-[acyl-carrier protein]. (3R)-3-Hydroxyacyl-[acyl-carrier protein] + NADP+ <=> 3-Oxoacyl-[acyl-carrier protein] + NADPH + H+ (R02767, EC 1.1.1.100). Catalysed by 3-oxoacyl-[acyl-carrier protein] reductase: fabG_2.
* (3R)-3-Hydroxyacyl-[acyl-carrier protein] <=> trans-2,3-Dehydroacyl-[acyl-carrier protein]. (3R)-3-Hydroxyacyl-[acyl-carrier protein] <=> trans-2,3-Dehydroacyl-[acyl-carrier protein] + H2O (R10208, EC 4.2.1.59). Catalysed by 3-hydroxyacyl-[acyl-carrier-protein] dehydratase: fabZ.
* MurAc(oyl-L-Ala-D-gamma-Glu-L-Lys-D-Ala-D-Ala)-diphospho-undecaprenol <=> Undecaprenyl-diphospho-N-acetylmuramoyl-(N-acetylglucosamine)-L-alanyl-gamma-D-glutamyl-L-lysyl-D-alanyl-D-alanine. MurAc(oyl-L-Ala-D-gamma-Glu-L-Lys-D-Ala-D-Ala)-diphospho-undecaprenol + UDP-N-acetyl-alpha-D-glucosamine <=> Undecaprenyl-diphospho-N-acetylmuramoyl-(N-acetylglucosamine)-L-alanyl-gamma-D-glutamyl-L-lysyl-D-alanyl-D-alanine + UDP (R05662, EC 2.4.1.227). Catalysed by UDP-N-acetylglucosamine--N-acetylmuramyl-(pentapeptide) pyrophosphoryl-undecaprenol N-acetylglucosamine transferase: murG.
* XTP <=> Xanthosine 5'-phosphate. XTP + H2O <=> Xanthosine 5'-phosphate + Diphosphate (R02720, EC 3.6.1.66). Catalysed by XTP/dITP diphosphohydrolase: NCTC12735_00514.
* Pantetheine <=> Pantetheine 4'-phosphate. ATP + Pantetheine <=> ADP + Pantetheine 4'-phosphate (R02971, EC 2.7.1.33). Catalysed by type III pantothenate kinase: coaX.
* Leukotriene B4 <=> Leukotriene A4. Leukotriene A4 + H2O <=> Leukotriene B4 (R03057, EC 3.3.2.6). Catalysed by leukotriene-A4 hydrolase: pepN_1 (NCTC12735_01052).
* UDP-N-acetylmuramoyl-L-alanine <=> UDP-N-acetylmuramate. ATP + UDP-N-acetylmuramate + L-Alanine <=> ADP + Orthophosphate + UDP-N-acetylmuramoyl-L-alanine (R03193, EC 6.3.2.8). Catalysed by UDP-N-acetylmuramate--alanine ligase: murC (NCTC12735_00649).
* 3'-AMP <=> Adenosine. 3'-AMP + H2O <=> Adenosine + Orthophosphate (R01562, EC 3.1.3.6). Catalysed by 5'/3'-nucleotidase: surE.
* 3'-UMP <=> Uridine. 3'-UMP + H2O <=> Uridine + Orthophosphate (R01877, EC 3.1.3.6). Catalysed by 5'/3'-nucleotidase: surE.
* Carbamate <=> Carbamoyl phosphate. ATP + Carbamate <=> ADP + Carbamoyl phosphate (R01395, EC 6.3.5.5). Catalysed by carbamoyl-phosphate synthase large subunit: carB; carbamoyl-phosphate synthase small subunit: carA.
* L-Selenocysteine <=> L-Alanine + Hydrogen selenide. L-Selenocysteine + Reduced acceptor <=> Hydrogen selenide + L-Alanine + Acceptor (R03599, EC 4.4.1.16). Catalysed by cysteine desulfurase / selenocysteine lyase: sufS (NCTC12735_00258).
* Phylloquinone <=> Phylloquinol. Phylloquinone + NADH + H+ <=> Phylloquinol + NAD+ (R03816, EC 1.6.5.2). Catalysed by NAD(P)H dehydrogenase (quinone): wrbA.
* Glutaminyl-tRNA <=> L-Glutamyl-tRNA(Gln). Glutaminyl-tRNA + L-Glutamate + Orthophosphate + ADP <=> L-Glutamyl-tRNA(Gln) + L-Glutamine + ATP + H2O (R03905, EC 6.3.5.7). Catalysed by aspartyl-tRNA(Asn)/glutamyl-tRNA(Gln) amidotransferase subunit A: gatA (NCTC12735_01172); aspartyl-tRNA(Asn)/glutamyl-tRNA(Gln) amidotransferase subunit B: gatB (NCTC12735_01173); aspartyl-tRNA(Asn)/glutamyl-tRNA(Gln) amidotransferase subunit C: NCTC12735_01171.
* 3'-CMP <=> Cytidine. 3'-CMP + H2O <=> Cytidine + Orthophosphate (R02370, EC 3.1.3.6). Catalysed by 5'/3'-nucleotidase: surE.
* 3-Hydroxyisovaleryl-CoA <=> 3-Methylcrotonyl-CoA. 3-Hydroxyisovaleryl-CoA <=> 3-Methylcrotonyl-CoA + H2O (R04137, EC 4.2.1.17). Catalysed by 3-hydroxyacyl-CoA dehydrogenase / enoyl-CoA hydratase / 3-hydroxybutyryl-CoA epimerase: yfcX.
* (2S,3S)-3-Hydroxy-2-methylbutanoyl-CoA <=> 2-Methylacetoacetyl-CoA. (2S,3S)-3-Hydroxy-2-methylbutanoyl-CoA + NAD+ <=> 2-Methylacetoacetyl-CoA + NADH + H+ (R04203, EC 1.1.1.35). Catalysed by 3-hydroxyacyl-CoA dehydrogenase / enoyl-CoA hydratase / 3-hydroxybutyryl-CoA epimerase: yfcX.
* (2S,3S)-3-Hydroxy-2-methylbutanoyl-CoA <=> 2-Methylbut-2-enoyl-CoA. (2S,3S)-3-Hydroxy-2-methylbutanoyl-CoA <=> 2-Methylbut-2-enoyl-CoA + H2O (R04204, EC 4.2.1.17). Catalysed by 3-hydroxyacyl-CoA dehydrogenase / enoyl-CoA hydratase / 3-hydroxybutyryl-CoA epimerase: yfcX.
* L-Selenocystathionine <=> Selenohomocysteine. L-Selenocystathionine + H2O <=> Selenohomocysteine + Ammonia + Pyruvate (R04941, EC 4.4.1.13). Catalysed by cysteine-S-conjugate beta-lyase: metC.
* L-Selenomethionine <=> Selenomethionyl-tRNA(Met). ATP + L-Selenomethionine + tRNA(Met) <=> AMP + Diphosphate + Selenomethionyl-tRNA(Met) (R04773, EC 6.1.1.10). Catalysed by methionyl-tRNA synthetase: metG (NCTC12735_00222).
* Guanosine 3'-phosphate <=> Guanosine. Guanosine 3'-phosphate + H2O <=> Guanosine + Orthophosphate (R02148, EC 3.1.3.6). Catalysed by 5'/3'-nucleotidase: surE.
* trans-3-Chloroallyl aldehyde <=> trans-3-Chloro-2-propene-1-ol. trans-3-Chloro-2-propene-1-ol + NAD+ <=> trans-3-Chloroallyl aldehyde + NADH + H+ (R05233, EC 1.1.1.1). Catalysed by alcohol dehydrogenase, propanol-preferring: NCTC12735_01074.
* cis-3-Chloroallyl aldehyde <=> cis-3-Chloro-2-propene-1-ol. cis-3-Chloro-2-propene-1-ol + NAD+ <=> cis-3-Chloroallyl aldehyde + NADH + H+ (R05234, EC 1.1.1.1). Catalysed by alcohol dehydrogenase, propanol-preferring: NCTC12735_01074.
* L-Allothreonine <=> L-2-Amino-3-oxobutanoic acid. L-Allothreonine + NADP+ <=> L-2-Amino-3-oxobutanoic acid + NADPH + H+ (R10851, EC 1.1.1.381). Catalysed by 3-hydroxy acid dehydrogenase / malonic semialdehyde reductase: ydfG.
* (S)-2-Aminobutanoate <=> gamma-L-Glutamyl-L-2-aminobutyrate. ATP + L-Glutamate + (S)-2-Aminobutanoate <=> ADP + Orthophosphate + gamma-L-Glutamyl-L-2-aminobutyrate (R10993, EC 6.3.2.2). Catalysed by glutamate---cysteine ligase: NCTC12735_00231.
* gamma-L-Glutamyl-L-2-aminobutyrate <=> Ophthalmate. ATP + gamma-L-Glutamyl-L-2-aminobutyrate + Glycine <=> ADP + Orthophosphate + Ophthalmate (R10994, EC 6.3.2.3). Catalysed by glutathione synthase: gshB.
* Acyl-[acyl-carrier protein] <=> Acyl phosphate. Acyl-[acyl-carrier protein] + Orthophosphate <=> Acyl phosphate + Acyl-carrier protein (R12240, EC 2.3.1.274). Catalysed by phosphate acyltransferase: plsX (NCTC12735_01313).
* Acyl-[acyl-carrier protein] + Malonyl-[acyl-carrier protein] <=> 3-Oxoacyl-[acyl-carrier protein] + CO2 + Acyl-carrier protein (R02768, EC 2.3.1.179). Catalysed by 3-oxoacyl-[acyl-carrier-protein] synthase II: fabB_1, fabB_2.

## Other genes on the map
* petA (NCTC12735_01536): ubiquinol--cytochrome c reductase, iron-sulfur subunit [K00411; EC 7.1.1.8]
* qcrB (NCTC12735_01535): ubiquinol-cytochrome c reductase cytochrome b subunit [K00412]
* petC (NCTC12735_01534): ubiquinol-cytochrome c reductase cytochrome c1 subunit [K00413]
* ybgT (NCTC12735_01688): Predicted outer membrane lipoprotein [K00424; EC 7.1.1.7]
* NCTC12735_01918: fatty acid desaturase [K00507; EC 1.14.19.1]
* atpB (NCTC12735_00205): ATP synthase F0 subunit A [K02108]
* atpF (NCTC12735_00203): H+-transporting ATP synthase chain b [K02109]
* atpE (NCTC12735_00204): H+-transporting ATP synthase chain c [K02110]
* atpA (NCTC12735_00201): ATP synthase F1 subunit alpha [K02111; EC 7.1.2.2, 7.2.2.1]
* atpD (NCTC12735_00199): H+-transporting ATP synthase beta chain [K02112; EC 7.1.2.2, 7.2.2.1]
* atpH (NCTC12735_00202): ATP synthase F1 subunit delta [K02113]
* atpC (NCTC12735_00198): F1 sector of membrane-bound ATP synthase, epsilon subunit [K02114]
* atpG (NCTC12735_00200): H+-transporting ATP synthase chain gamma [K02115]
* ctaG_1 (NCTC12735_01736): cytochrome c oxidase, assembly transmembrane protein CoxG [K02258]
* ctaG_2 (NCTC12735_01737): cytochrome c oxidase assembly protein [K02258]
* cyoB (NCTC12735_01738): cytochrome c oxidase subunit I [K02274; EC 7.1.1.9]
* cyoA (NCTC12735_01739): cytochrome c oxidase subunit II [K02275; EC 7.1.1.9]
* ctaE (NCTC12735_01735): cytochrome c oxidase subunit III [K02276; EC 7.1.1.9]
* ftsI (NCTC12735_01464): transpeptidase involved in septal peptidoglycan synthesis (penicillin-binding protein 3) [K03587; EC 3.4.16.4]
* pbpC (NCTC12735_00191): penicillin binding protein 1C [K05367; EC 2.4.99.28]
* dacB_1 (NCTC12735_00637): D-alanyl-D-alanine carboxypeptidase [K07259; EC 3.4.16.4, 3.4.21.-]
* dacB_2 (NCTC12735_01034): D-Ala-D-Ala carboxypeptidase [K07259; EC 3.4.16.4, 3.4.21.-]
* NCTC12735_01678: Uncharacterised protein [K08902]

Name of this pathway: Metabolic pathways - Legionella adelaidensis
KEGG pathway ladl01100

## Modules complete in this genome
* C10-C20 isoprenoid biosynthesis, bacteria (M00364)
* Adenine ribonucleotide biosynthesis, IMP => ADP,ATP (M00049)
* Guanine ribonucleotide biosynthesis, IMP => GDP,GTP (M00050)
* Pyrimidine ribonucleotide biosynthesis, UMP => UDP/UTP,CDP/CTP (M00052)
* Deoxyribonucleotide biosynthesis, ADP/GDP/CDP/UDP => dATP/dGTP/dCTP/dUTP (M00053)
* beta-Oxidation, acyl-CoA synthesis (M00086)
* Cytochrome bd ubiquinol oxidase (M00153)
* Histidine degradation, histidine => N-formiminoglutamate => glutamate (M00045)
* NADH:quinone oxidoreductase, prokaryotes (M00144)
* Succinate dehydrogenase, prokaryotes (M00149)
* Citrate cycle, first carbon oxidation, oxaloacetate => 2-oxoglutarate (M00010)
* Citrate cycle, second carbon oxidation, 2-oxoglutarate => oxaloacetate (M00011)
* PRPP biosynthesis, ribose-5P => PRPP (M00005)
* NAD biosynthesis, aspartate => quinolinate => NAD (M00115)
* Glutathione biosynthesis, glutamate => glutathione (M00118)
* Citrate cycle (TCA cycle, Krebs cycle) (M00009)
* Lysine biosynthesis, succinyl-DAP pathway, aspartate => lysine (M00016)
* Coenzyme A biosynthesis, pantothenate => CoA (M00120)
* Biotin biosynthesis, pimeloyl-ACP/CoA => biotin (M00123)
* Cytochrome bc1 complex respiratory unit (M00151)
* Cytochrome c oxidase, prokaryotes (M00155)
* Glycine cleavage system (M00621)
* Pimeloyl-ACP biosynthesis, BioC-BioH pathway, malonyl-ACP => pimeloyl-ACP (M00572)
* F-type ATPase, prokaryotes and chloroplasts (M00157)
* Phosphate acetyltransferase-acetate kinase pathway, acetyl-CoA => acetate (M00579)
* Fatty acid biosynthesis, initiation (M00082)
* Fatty acid biosynthesis, elongation (M00083)
* Pyruvate oxidation, pyruvate => acetyl-CoA (M00307)
* beta-Oxidation (M00087)
* Pyrimidine deoxyribonucleotide biosynthesis, UDP => dTTP (M00938)
* Proline degradation, proline => glutamate (M00970)
* UDP-GalNAcA biosynthesis, UDP-GlcNAc => UDP-GalNAcA (M01036)
* Methylcitrate cycle (M00982)
* GDP-Man biosynthesis, Fru-6P => GDP-Man (M01000)
